One subsystem of 190146.13 (emmamglass/ProbioticsAndWomensHealth), a genome-scale metabolic model of Actinotignum urinale: 11 reactions and 16 genes.
The model file names no subsystems; reactions are grouped by the subsystem or pathway that their identifiers have in BiGG, VMH, KEGG or MetaCyc, so a group may be only a fragment of its pathway.
Identifiers like ppuu:PputUW4_02205 are KEGG genes, often of other species, which seem to stand in for this genome's matching genes.

reaction | equation | compartment | EC | gene rule | PMID
N-Benzoylglycine amidohydrolase | Hippurate + H2O <-> Glycine + Benzoate | cytosol | 3.5.1.32 | ppuu:PputUW4_02205 or haa:A5892_06050 | -
Phenylalanine Transaminase | L-Glutamate + Phenylpyruvate <-> 2-Oxoglutarate + L-Phenylalanine | cytosol | 2.6.1.1, 2.6.1.5, 2.6.1.57 | asg:FB03_04035 or asg:FB03_07350 | -
L-Phenylalanine:oxygen 2-oxidoreductase (decarboxylating) | O2 + L-Phenylalanine -> 2-Phenylacetamide + H2O + CO2 | cytosol | 1.11.1.21, 1.11.1.7, 1.13.12.9 | - | -
2-phenylacetamide amidohydrolase | 2-Phenylacetamide + H2O + H+ <-> NH3 + PACT | cytosol | 3.5.1.4 | lagg:B0E33_10030 or vei:Veis_0353 or asg:FB03_07940 | -
Phenylacetate-Coa Ligase | CoA + PACT + ATP -> PPi + AMP + 2 H+ + Phenylacetyl-CoA | cytosol | 6.2.1.30 | dalk:DSCA_28400 or dov:DSCO28_35770 or dwd:DSCW_47150 or dba:Dbac_1405 | -
Phenylacetyl-Coa:Oxygen Oxidoreductase (1,2-Epoxidizing) | NADPH + O2 + H+ + Phenylacetyl-CoA -> 2-(1,2-Epoxy-1,2-dihydrophenyl)acetyl-CoA + H2O + NADP | cytosol | 1.14.13.149 | kpul:GXN76_04845 or dga:DEGR_02180 | -
Acetaldehyde Dehydrogenase (Acetylating) | Acetaldehyde + NAD + CoA <-> NADH + Acetyl-CoA + H+ | cytosol | 1.2.1.10 | asg:FB03_05125 | -
Succinyl-CoA:acetyl-CoA C-acyltransferase | Acetyl-CoA + Succinyl-CoA <-> 3-Oxoadipyl-CoA + CoA | cytosol | 2.3.1.-, 2.3.1.16, 2.3.1.174 | - | -
(S)-3-hydroxyacyl-CoA:NAD+ oxidoreductase | (3S)-3-Hydroxyadipyl-CoA + NAD <-> NADH + H+ + 3-Oxoadipyl-CoA | cytosol | 1.1.1.157, 1.1.1.35 | - | -
Caffeoyl-CoA O-methyltransferase | Caffeoyl-CoA + S-Adenosyl-L-methionine <-> Feruloyl-CoA + S-Adenosyl-homocysteine + H+ | cytosol | 2.1.1.104 | sro:Sros_9023 | -
2,3-Dehydroadipyl-Coa Hydratase | (3S)-3-Hydroxyadipyl-CoA <-> 5-Carboxy-2-pentenoyl-CoA + H2O | cytosol | 4.2.1.17 | dex:HWD60_13890 | -

Subsystem: Phenylalanine metabolism